assimilatory sulfate reduction II in Enterobacter hormaechei
Subsystem of Enterobacter-Hormaechei (paromita98/RECONSTRUCTION-OF-GENOME-SCALE-METABOLIC-MODEL), a genome-scale metabolic model of Enterobacter hormaechei. It holds 4 reactions and 2 genes.

- ATP + Sulfate <=> PPi + APS in the cytosol. ATP:sulfate adenylyltransferase (EC 2.7.7.4), encoded by NZ_CP035385_1_3696504_3695083 and NZ_CP035385_1_3697422_3696517.
- 2 GSH + APS => H+ + Oxidized glutathione + AMP + Sulfite in the cytosol. AMP,sulfite:glutathione-disulfide oxidoreductase (adenosine-5'-phosphosulfate-forming) (EC 1.8.4.9), no gene assigned.
- 6 H+ + Sulfite + 6 Reducedferredoxin => 3 H2O + H2S + 6 Oxidizedferredoxin in the cytosol. sulphite reductase (EC 1.8.7.1), no gene assigned.
- ATP + Selenate => PPi + H+ + Adenylylselenate in the cytosol. ATP:selenate adenylyltransferase (EC 2.7.7.4), encoded by NZ_CP035385_1_3696504_3695083 and NZ_CP035385_1_3697422_3696517.

Genes: NZ_CP035385_1_3696504_3695083, NZ_CP035385_1_3697422_3696517